One subsystem of output_orthofinder_from_ec042 (PaulineGHG/aucomana), a genome-scale metabolic model of an organism or community that the file does not name: 7 reactions and 11 genes.

1. fumarate hydratase class I, anaerobic
   (S)-malate ⇌ H2O + fumarate  (cytosol)
   Genes: (c2003) or (c2004) or (c5127)

2. fumarate reductase
   an electron-transfer quinone + succinate ⇌ an electron-transfer quinol + fumarate  (cytosol)
   Genes: (c5241) or (c5242)

3. malate:quinone oxidoreductase
   an electron-transfer quinone + (S)-malate ⇌ an electron-transfer quinol + oxaloacetate  (cytosol)
   Genes: c2751

4. citrate synthase
   acetyl-CoA + H2O + oxaloacetate → citrate + CoA + H+  (cytosol)
   Genes: c0796

5. aconitate hydratase 1 (citrate hydro-lyase 1)
   citrate ⇌ cis-aconitate + H2O  (cytosol)
   Genes: (c0848) or (c1745) or (c0147)

6. cis-aconitate hydratase
   cis-aconitate + H2O ⇌ D-threo-isocitrate  (cytosol)
   Genes: (c0848) or (c1745) or (c0147)

7. isocitrate dehydrogenase [NADP]
   D-threo-isocitrate + NADP+ ⇌ 2-oxoglutarate + CO2 + NADPH  (cytosol)
   Genes: c1517

Subsystem: TCA cycle VII (acetate-producers)